One subsystem of reduced_model_S9 (LewisLabUCSD/iCHO3K), a genome-scale metabolic model of an organism or community that the file does not name: 37 reactions and 43 genes.

- H+ + NADH + 3,4-dihydroxymandelaldehyde <=> NAD+ + 3,4-dihydroxyphenylethyleneglycol in the cytosol. 3,4-Dihydroxyphenylethyleneglycol:NAD+ oxidoreductase (EC 1.1.1.1), encoded by LOC100760081 or LOC100767633 or Adh5 or LOC100759594 or LOC100767061 or Adh7.
- h2o + NADP+ + 3,4-dihydroxymandelaldehyde <=> 2 H+ + NADPH + 3,4-dihydroxymandelate in the cytosol. 3,4-Dihydroxymandelaldehyde:NADP+ oxidoreductase (EC 1.2.1.5), encoded by Aldh3b2 or LOC100755596 or LOC100756470 or LOC100757371.
- H+ + 3,4-dihydroxy-l-phenylalanine; L-Dopa => co2 + dopaminium(1+) in the cytosol. 3-Hydroxy-L-tyrosine carboxy-lyase (EC 4.1.1.28), encoded by Ddc.
- h2o + o2 + dopaminium(1+) => ammonium + hydrogen peroxide + 3,4-dihydroxyphenylacetaldehyde in the cytosol. 4-(2-Aminoethyl)-1,2-benzenediol:oxygen oxidoreductase(deaminating)(flavin-containing) (EC 1.4.3.21, 1.4.3.4, 1.4.9.2), encoded by Aoc3 or LOC100771382 or Aoc2 or Maob or LOC100760815.
- h2o + NAD+ + 3,4-dihydroxyphenylacetaldehyde => 2 H+ + NADH + 3-4-dihydroxyphenylacetate in the cytosol. 3,4-Dihydroxyphenylacetaldehyde:NAD+ oxidoreductase, encoded by Aldh1a3 or Aldh3b2 or LOC100756470 or LOC100757371 or LOC100755596.
- s-adenosyl-l-methionine + 3-4-dihydroxyphenylacetate => H+ + s-adenosyl-l-homocysteine + homovanillate in the cytosol. 3,4-Dihydroxyphenylacetate:amet O-methyltransferase (EC 2.1.1.6), encoded by Comt.
- h2o + NAD+ + 3-methoxy-4-hydroxyphenylacetaldehyde <=> 2 H+ + NADH + homovanillate in the cytosol. 3-Methoxy-4-hydroxyphenylacetaldehyde:NAD+ oxidoreductase (EC 1.2.1.5), encoded by Aldh1a3 or Aldh3b2 or LOC100756470 or LOC100757371 or LOC100755596.
- H+ + o2 + dopaminium(1+) + l-ascorbate => h2o + norepinephrine + dehydroascorbate in the cytosol. dopamine beta-monooxygenase (EC 1.14.17.1), encoded by Moxd1 or Dbh.
- s-adenosyl-l-methionine + norepinephrine => H+ + s-adenosyl-l-homocysteine + adrenaline in the cytosol. noradrenaline N-methyltransferase (EC 2.1.1.28), encoded by Pnmt.
- s-adenosyl-l-methionine + adrenaline => H+ + s-adenosyl-l-homocysteine + metanephrine in the cytosol. S-Adenosyl-L-methionine:catechol O-methyltransferase (EC 2.1.1.6), encoded by Comtd1.
- s-adenosyl-l-methionine + norepinephrine => H+ + s-adenosyl-l-homocysteine + l-normetanephrine in the cytosol. S-Adenosyl-L-methionine:catechol O-methyltransferase (EC 2.1.1.6), encoded by Comt or Comtd1.
- h2o + o2 + l-normetanephrine => ammonium + hydrogen peroxide + 3-methoxy-4-hydroxyphenylglycolaldehyde in the cytosol. monoamine oxidase (L-Normetanephrine) (EC 1.4.3.4), encoded by LOC100760815 or Maob.
- h2o + NAD+ + 3-methoxy-4-hydroxyphenylglycolaldehyde => 2 H+ + NADH + 3-methoxy-4-hydroxymandelate in the cytosol. 3-Methoxy-4-hydroxyphenylglycolaldehyde:NAD+ oxidoreductase (EC 1.2.1.5), encoded by Aldh1a3 or Aldh3b2 or LOC100756470 or LOC100757371 or LOC100755596.
- s-adenosyl-l-methionine + dopaminium(1+) => H+ + s-adenosyl-l-homocysteine + 3-methoxytyramine in the cytosol. Dopamine:amet O-methyltransferase (EC 2.1.1.6), encoded by Comt.
- h2o + o2 + 3-methoxytyramine => ammonium + hydrogen peroxide + 3-methoxy-4-hydroxyphenylacetaldehyde in the cytosol. 3-Methoxytyramine:oxygen oxidoreductase (deaminating) (EC 1.4.3.4), encoded by LOC100760815 or Maob.
- hydrogen peroxide + dopaminium(1+) <=> 2 h2o + dopamine o-quinone in the cytosol. RE3095, encoded by Tpo or Prdx6.
- reduced glutathione + dopamine o-quinone <=> 5-s-glutathionyl-dopamine in the cytosol. RE2296, encoded by LOC100750644.
- udp-d-glucuronate + dopaminium(1+) => H+ + udp c9h11n2o12p2 + dopamine-4-o-glucuronide in the cytosol. Dopamine 4-O-Glucuronidation, encoded by (Chpf and Chsy1) or Chsy3 or Csgalnact2 or Csgalnact1.
- udp-d-glucuronate + dopaminium(1+) => H+ + udp c9h11n2o12p2 + dopamine-3-o-glucuronide in the cytosol. Dopamine 3-O-Glucuronidation, encoded by (Chsy1 and Chpf) or (Chsy3 and Chpf) or Csgalnact1 or Csgalnact2.
- h2o + 5-s-glutathionyl-l-dopa <=> l-glutamate(1-) + 5-s-cysteinylglycine dopa in the extracellular space. Gamma-Glutamyltransferase, encoded by Ggt5.
- H+ + o2 + NADPH => hydrogen peroxide + NADP+ in the cytosol. Hydrogen peroxide synthesis (NADPH dependent) (EC 1.6.3.1), encoded by Duox2 or Duox1.
- h2o + o2 + methylamine => ammonium + hydrogen peroxide + formaldehyde in the cytosol. Methylamine oxidase (EC 1.4.3.21, 1.4.3.6), encoded by Aoc3 or LOC100763954 or Aoc2 or LOC100771382.
- NAD+ + reduced glutathione + formaldehyde <=> H+ + NADH + s-formylglutathione in the cytosol. formaldehyde dehydrogenase (EC 1.1.1.284, 1.2.1.1), encoded by Adh5.
- h2o + s-formylglutathione => H+ + reduced glutathione + formate in the cytosol. S-Formylglutathione hydralase, encoded by Esd.
- reduced glutathione + l-dopaquinone <=> 5-s-glutathionyl-l-dopa in the cytosol. RE1916, encoded by LOC100750644.
- o2 + 2 5,6-Dihydroxyindole => 2 h2o + 2 indole-5,6-quinone in the cytosol. 5, 6-Dihydroxyindole:Oxygen Oxidoreductase, encoded by LOC100752294.
- 2-oxoglutarate + l-tyrosine <=> l-glutamate(1-) + 3-(4-hydroxyphenyl)pyruvate in the cytosol. tyrosine transaminase (EC 2.6.1.1, 2.6.1.5, 2.6.1.57), encoded by Got1 or Tat.
- o2 + 3-(4-hydroxyphenyl)pyruvate => co2 + homogentisate c8h7o4 in the cytosol. 4-Hydroxyphenylpyruvate:oxygen oxidoreductase (EC 1.13.11.27), encoded by Hpd.
- o2 + homogentisate c8h7o4 => H+ + 4 maleylacetoacetate c8h6o6 in the cytosol. Homogentisate:oxygen 1,2-oxidoreductase (decyclizing) (EC 1.13.11.5), encoded by Hgd.
- 4 maleylacetoacetate c8h6o6 => 4 fumarylacetoacetate c8h6o6 in the cytosol. Maleylacetoacetate Isomerase (EC 5.2.1.2), encoded by Gstz1.
- h2o + 4 fumarylacetoacetate c8h6o6 => fumarate + H+ + acetoacetate in the cytosol. fumarylacetoacetase (EC 3.7.1.2), encoded by Fah.
- 2-oxoglutarate + l-tyrosine <=> l-glutamate(1-) + 3-(4-hydroxyphenyl)pyruvate in the mitochondrion. tyrosine transaminase, mitochondrial, encoded by Tat or Got2.
- 3-iodo-l-tyrosine + iodine c => H+ + iodide + 3,5-diiodo-l-tyrosine in the cytosol. Iodide:hydrogen-peroxide oxidoreductase 2 (EC 1.11.1.8), encoded by Tpo.
- hydrogen peroxide + 3-iodo-l-tyrosine + 3,5-diiodo-l-tyrosine => 2 h2o + 2-aminoacrylate + triiodothyronine in the cytosol. Iodide:hydrogen-peroxide oxidoreductase 3 (EC 1.11.1.8), encoded by Tpo.
- hydrogen peroxide + 2 3,5-diiodo-l-tyrosine => 2 h2o + 2-aminoacrylate + l-thyroxine in the cytosol. Iodide:hydrogen-peroxide oxidoreductase 4 (EC 1.11.1.8), encoded by Tpo.
- 2 H+ + hydrogen peroxide + 2 iodide => 2 h2o + iodine c in the cytosol. thyroid peroxidase (EC 1.11.1.8), encoded by Tpo.
- l-tyrosine + iodine c => H+ + iodide + 3-iodo-l-tyrosine in the cytosol. Iodide:hydrogen-peroxide oxidoreductase (EC 1.11.1.8), encoded by Tpo.

Genes: LOC100760081, LOC100767633, Adh5, LOC100759594, LOC100767061, Adh7, Comt, Aldh1a3, Aldh3b2, LOC100756470, LOC100757371, LOC100755596, Hpd, Ddc, LOC100760815, Maob, Aoc3, LOC100771382, Aoc2, Moxd1, Dbh, Fah, Ggt5, Duox2, Duox1, Hgd, Tpo, Gstz1, LOC100763954, Pnmt, LOC100750644, Prdx6, Comtd1, Esd, LOC100752294, Got1, Tat, Got2, Chpf, Chsy1, Chsy3, Csgalnact2, Csgalnact1

Subsystem: TYROSINE METABOLISM